AGORA2 Staphylococcus aureus M0363: Glyoxylate and dicarboxylate metabolism
Organism: Staphylococcus aureus M0363
7 reactions and 9 genes.

reaction | equation | compartment | EC | gene rule | PMID
Formate Dehydrogenase | Formate + NAD+ -> CO2 + NADH | cytosol | 1.2.1.2 | UGY_RS15070 or UGY_RS04395 or UGY_RS14930 | -
Glycoaldehyde:CO2 ligase | CO2 + glycolaldehyde -> H+ + 3-hydroxypyruvate | cytosol | 4.1.1.40 | - | -
glu-L[c]:ferredoxin oxidoreductase (transaminating) | Oxidized ferredoxin + 2 L-glutamate <-> 2-Oxoglutarate + Reduced ferredoxin + L-glutamine | cytosol | 1.4.7.1 | UGY_RS15810 | -
Glyoxylate Oxidase | glyoxylate + H2O + NAD+ -> 2 H+ + NADH + oxalate(2-) | cytosol | - | UGY_RS13260 or UGY_RS14155 | -
Glycolate dehydrogenase (NAD) | glyoxylate + H+ + NADH -> glycolate + NAD+ | cytosol | 1.1.1.26 | (UGY_RS15045 or UGY_RS07920) and (UGY_RS15045 or UGY_RS07920) | -
Glycolate Dehydrogenase (NADP) | glyoxylate + H+ + NADPH -> glycolate + NADP+ | cytosol | 1.1.1.79 | (UGY_RS15045 or UGY_RS07920) and (UGY_RS15045 or UGY_RS07920) | -
Phosphoglycolate Phosphatase | 2-phosphonatoglycolate(3-) + H2O -> glycolate + phosphate | cytosol | 3.1.3.18 | UGY_RS15125 | -

Genes: UGY_RS15070, UGY_RS04395, UGY_RS14930, UGY_RS15810, UGY_RS13260, UGY_RS14155, UGY_RS15045, UGY_RS07920, UGY_RS15125